Glyoxylate and dicarboxylate metabolism in an organism or community that the file does not name
Subsystem of SRR9206431.asm1 (Gibbons-Lab/2021_microbiome_course_data), a genome-scale metabolic model of an organism or community that the file does not name. It holds 3 reactions and 5 genes.
The model file names no subsystems; reactions are grouped by the subsystem or pathway that their identifiers have in BiGG, VMH, KEGG or MetaCyc, so a group may be only a fragment of its pathway.

- 4 Hydroxy 2 oxoglutarate <=> Glyoxylate + Pyruvate in the cytosol. 2-dehydro-3-deoxy-phosphogluconate aldolase (EC 4.1.3.16, 4.1.3.42), encoded by k141_43_28.
- Glyoxylate + H2O + NAD+ => 2 H+ + NADH + Oxalate in the cytosol. Glyoxylate oxidase, encoded by k141_22_66.
- (R)-3-Hydroxybutyryl-CoA <=> Crotonoyl-CoA + H2O in the cytosol. (3R)-3-Hydroxybutanoyl-CoA hydro-lyase (EC 4.2.1.55), encoded by k141_37_42 or k141_50_10 or k141_62_56.